Cardiolipin Biosynthesis CL(18:4(6Z,9Z,12Z,15Z)/20:4(5Z,8Z,11Z,14Z)/20:3(11Z,14Z,17Z)/18:0) (SMP0250064)

Organism: Homo sapiens
Category: Metabolic

Summary:
Cardiolipin (CL) is an important component of the inner mitochondrial membrane where it constitutes about 20% of the total lipid composition. It is essential for the optimal function of numerous enzymes that are involved in mitochondrial energy metabolism (Wikipedia). Cardiolipin biosynthesis occurs mainly in the mitochondria, but there also exists an alternative synthesis route for CDP-diacylglycerol that takes place in the endoplasmic reticulum. This second route may supplement this pathway. All membrane-localized enzymes are coloured dark green in the image. First, dihydroxyacetone phosphate (or glycerone phosphate) from glycolysis is used by the cytosolic enzyme glycerol-3-phosphate dehydrogenase [NAD(+)] to synthesize sn-glycerol 3-phosphate. Second, the mitochondrial outer membrane enzyme glycerol-3-phosphate acyltransferase esterifies an acyl-group to the sn-1 position of sn-glycerol 3-phosphate to form 1-acyl-sn-glycerol 3-phosphate (lysophosphatidic acid or LPA). Third, the enzyme 1-acyl-sn-glycerol-3-phosphate acyltransferase converts LPA into phosphatidic acid (PA or 1,2-diacyl-sn-glycerol 3-phosphate) by esterifying an acyl-group to the sn-2 position of the glycerol backbone. PA is then transferred to the inner mitochondrial membrane to continue cardiolipin synthesis. Fourth, magnesium-dependent phosphatidate cytidylyltransferase catalyzes the conversion of PA into CDP-diacylglycerol. Fifth, CDP-diacylglycerol--glycerol-3-phosphate 3-phosphatidyltransferase synthesizes phosphatidylglycerophosphate (PGP). Sixth, phosphatidylglycerophosphatase and protein-tyrosine phosphatase dephosphorylates PGP to form phosphatidylglycerol (PG). Last, cardiolipin synthase catalyzes the synthesis of cardiolipin by transferring a phosphatidyl group from a second CDP-diacylglycerol to PG. It requires a divalent metal cation cofactor.

Proteins:
Glycerol-3-phosphate dehydrogenase [NAD(+)], cytoplasmic (GPD1, P21695); 1-Acyl-sn-glycerol-3-phosphate acyltransferase epsilon (AGPAT5, Q9NUQ2); Phosphatidate cytidylyltransferase 2 (CDS2, O95674); CDP-diacylglycerol--glycerol-3-phosphate 3-phosphatidyltransferase, mitochondrial (PGS1, Q32NB8); Phosphatidylglycerophosphatase and protein-tyrosine phosphatase 1 (PTPMT1, Q8WUK0); Cardiolipin synthase (CRLS1, Q9UJA2); Glycerol-3-phosphate acyltransferase

Genes in the diagram:
GPAM

Metabolites:
Arachidonyl-CoA; Coenzyme A; Cytidine monophosphate; Cytidine triphosphate; Dihydroxyacetone phosphate; Glycerol 3-phosphate; Hydrogen Ion; LysoPA(18:4(6Z,9Z,12Z,15Z)/0:0); NAD; NADH; PA(18:4(6Z,9Z,12Z,15Z)/20:4(5Z,8Z,11Z,14Z)); PG(16:0/16:0); Phosphate; Pyrophosphate; Stearidonoyl-CoA; Water

Reactions among these elements:
1. Dihydroxyacetone phosphate + NADH => Glycerol 3-phosphate + NAD; catalyst: Glycerol-3-phosphate dehydrogenase [NAD(+)], cytoplasmic (GPD1)
2. Stearidonoyl-CoA + Glycerol 3-phosphate => Coenzyme A + LysoPA(18:4(6Z,9Z,12Z,15Z)/0:0); catalyst: Glycerol-3-phosphate acyltransferase (GPAM)
3. LysoPA(18:4(6Z,9Z,12Z,15Z)/0:0) + Arachidonyl-CoA => Coenzyme A + PA(18:4(6Z,9Z,12Z,15Z)/20:4(5Z,8Z,11Z,14Z)); catalyst: 1-Acyl-sn-glycerol-3-phosphate acyltransferase epsilon

References:
PMID 16678169, PMID 21173190, PMID 22409430, PMID 16460752, PMID 24549054, PMID 7772607, PMID 14702039, PMID 17974005